Cysteine Metabolism in Methanosarcina acetivorans C2A
Subsystem of M_acetivorans_iMB745 (ankueken/concordant_complexes), a genome-scale metabolic model of Methanosarcina acetivorans C2A. It holds 8 reactions and 11 genes.
The model file names no subsystems; reactions are grouped by the subsystem or pathway that their identifiers have in BiGG, VMH, KEGG or MetaCyc, so a group may be only a fragment of its pathway.

1. Alanyl aminopeptidase (cys-gly) (AMPTASECG), EC 3.4.11.1, 3.4.11.2, 3.4.11.23
   Cys Gly + H2O => cys-L + Glycine  (cytoplasm)
   Genes: MA_RS08340 or MA_RS13815

2. Cysteine Desulfhydrase (CYSDS), EC 4.4.1.1, 4.4.1.28, 4.4.1.8
   cys-L + H2O => Hydrogen sulfide + Ammonium + Pyruvate  (cytoplasm)
   Genes: MA_RS13170

3. Cysteine transaminase (CYSTA), EC 2.6.1.1, 2.6.1.3
   2-Oxoglutarate + cys-L <=> glu-L + Mercaptopyruvate  (cytoplasm)
   Genes: MA_RS03340 or MA_RS07185 or MA_RS09470

4. L-Cysteate:2-oxoglutarate aminotransferase (LCYSTAT), EC 2.6.1.1
   L-Cysteate + 2-Oxoglutarate <=> 3-Sulfopyruvate + glu-L  (cytoplasm)
   Genes: MA_RS03340 or MA_RS07185 or MA_RS09470

5. Sulfate adenyltransferase (SADT2), EC 2.7.7.4
   ATP + GTP + H2O + Sulfate => Adenosine 5'-phosphosulfate + GDP + Phosphate + Diphosphate  (cytoplasm)
   Genes: MA_RS19180

6. Adenylyl-sulfate kinase (ADSK), EC 2.7.1.25
   Adenosine 5'-phosphosulfate + ATP => ADP + H+ + 3'-Phosphoadenylyl sulfate  (cytoplasm)
   Genes: MA_RS22170

7. Phosphoadenylyl-sulfate reductase (thioredoxin) (PAPSR), EC 1.8.4.8
   3'-Phosphoadenylyl sulfate + Reduced thioredoxin => 2 H+ + Adenosine 3',5'-bisphosphate + Sulfite + Oxidized thioredoxin  (cytoplasm)
   Genes: MA_RS15180

8. Serine O-acetyltransferase (SERAT), EC 2.3.1.30
   Acetyl-CoA + ser-L <=> O-Acetyl-L-serine + CoA  (cytoplasm)
   Genes: MA2721 or MA3442

Genes: MA_RS22170, MA_RS08340, MA_RS13815, MA_RS13170, MA_RS03340, MA_RS07185, MA_RS09470, MA_RS15180, MA_RS19180, MA2721, MA3442